octane oxidation in Volvox carteri
Subsystem of Volvox_carteri_SEED_model (dengxiao01/model_contorl), a genome-scale metabolic model of Volvox carteri. It holds 3 reactions and 4 genes.
The model file names no subsystems; reactions are grouped by the subsystem or pathway that their identifiers have in BiGG, VMH, KEGG or MetaCyc, so a group may be only a fragment of its pathway.

1. octanoyl CoA ligase d0 (rxn09444_d0), EC 6.2.1.3
   ATP + CoA + octanoate -> PPi + AMP + H+ + Octanoyl-CoA  (stroma_0)
   Genes: Vocar20014195m or Vocar20008086m or Vocar20008758m or Vocar20000836m

2. octanoyl CoA ligase r0 (rxn09444_r0), EC 6.2.1.3
   ATP + CoA + octanoate -> PPi + AMP + H+ + Octanoyl-CoA  (endoplasmic_Reticulum_0)
   Genes: Vocar20014195m or Vocar20008086m or Vocar20008758m or Vocar20000836m

3. octanoyl CoA ligase x0 (rxn09444_x0), EC 6.2.1.3
   ATP + CoA + octanoate -> PPi + AMP + H+ + Octanoyl-CoA  (peroxisome_0)
   Genes: Vocar20014195m or Vocar20008086m or Vocar20008758m or Vocar20000836m